Lactobacillus plantarum strain 8 RA-3 (Tjmoutinho/Lactobacillus): Fatty acid biosynthesis
Organism: Lactiplantibacillus plantarum
18 reactions and 5 genes.
The model file names no subsystems; reactions are grouped by the subsystem or pathway that their identifiers have in BiGG, VMH, KEGG or MetaCyc, so a group may be only a fragment of its pathway.

- NADH + 2 H+ + (2E)-Dodecenoyl-[acp] → NAD + Dodecanoyl-ACP in the cytosol. Dodecanoyl-[acyl-carrier protein]:malonyl-CoA C-acyltransferase(decarboxylating, oxoacyl- and enoyl-reducing) (EC 1.3.1.9, 2.3.1.86), encoded by 1590_._172_._peg_._2384.
- Dodecanoyl-ACP + Malonyl-acyl-carrierprotein- → CO2 + 3-oxotetradecanoyl-acp + ACP in the cytosol. dodecanoyl-[acyl-carrier-protein]:malonyl-[acyl-carrier-protein] C-acyltransferase (decarboxylating) (EC 2.3.1.179, 2.3.1.180, 2.3.1.41), encoded by (1590_._172_._peg_._2394 or 1590_._172_._peg_._996) and 1590_._172_._peg_._2390.
- CoA + H+ + hexadecanoyl-acp ⇌ Palmitoyl-CoA + ACP in the cytosol. [Acyl-carrier-protein] acetyltransferase, encoded by 1590_._172_._peg_._2392.
- H+ + Malonyl-CoA + ACP ⇌ CoA + Malonyl-acyl-carrierprotein- in the cytosol. Malonyl-CoA:[acyl-carrier-protein] S-malonyltransferase (EC 2.3.1.39, 2.3.1.85, 2.3.1.86), encoded by 1590_._172_._peg_._2392.
- Butyryl-ACP + Malonyl-acyl-carrierprotein- → CO2 + 3-Oxohexanoyl-[acp] + ACP in the cytosol. butyryl-[acyl-carrier protein]:malonyl-[acyl-carrier-protein] C-acyltransferase (decarboxylating) (EC 2.3.1.179, 2.3.1.180, 2.3.1.41), encoded by (1590_._172_._peg_._2394 or 1590_._172_._peg_._996) and 1590_._172_._peg_._2390.
- Acetyl-CoA + ACP ⇌ CoA + Acetyl-ACP in the cytosol. acetyl-CoA:[acyl-carrier-protein] S-acetyltransferase (EC 2.3.1.179, 2.3.1.180, 2.3.1.38), encoded by (1590_._172_._peg_._2394 or 1590_._172_._peg_._996) and 1590_._172_._peg_._2390.
- Malonyl-acyl-carrierprotein- + Acetyl-ACP → CO2 + Acetoacetyl-ACP + ACP in the cytosol. Acyl-[acyl-carrier-protein]:malonyl-[acyl-carrier-protein] C-acyltransferase (decarboxylating) (EC 2.3.1.179, 2.3.1.180, 2.3.1.41), encoded by (1590_._172_._peg_._2394 or 1590_._172_._peg_._996) and 1590_._172_._peg_._2390.
- H+ + Hexanoyl-ACP + Malonyl-acyl-carrierprotein- → CO2 + 3-oxooctanoyl-acp + ACP in the cytosol. hexanoyl-[acyl-carrier protein]:malonyl-[acyl-carrier-protein] C-acyltransferase (decarboxylating) (EC 2.3.1.179, 2.3.1.180, 2.3.1.41), encoded by (1590_._172_._peg_._2394 or 1590_._172_._peg_._996) and 1590_._172_._peg_._2390.
- Decanoyl-ACP + Malonyl-acyl-carrierprotein- → CO2 + 3-oxododecanoyl-acp + ACP in the cytosol. Decanoyl-[acyl-carrier protein]:malonyl-[acyl-carrier-protein] C-acyltransferase (decarboxylating) (EC 2.3.1.179, 2.3.1.180, 2.3.1.41), encoded by (1590_._172_._peg_._2394 or 1590_._172_._peg_._996) and 1590_._172_._peg_._2390.
- Myristoyl-ACP + Malonyl-acyl-carrierprotein- → CO2 + 3-oxohexadecanoyl-acp + ACP in the cytosol. Tetradecanoyl-[acyl-carrier protein]:malonyl-[acyl-carrier-protein] C-acyltransferase (decarboxylating) (EC 2.3.1.179, 2.3.1.180, 2.3.1.41), encoded by (1590_._172_._peg_._2394 or 1590_._172_._peg_._996) and 1590_._172_._peg_._2390.
- Octanoyl-ACP + Malonyl-acyl-carrierprotein- → CO2 + 3-oxodecanoyl-acp + ACP in the cytosol. Octanoyl-[acyl-carrier protein]:malonyl-[acyl-carrier-protein] C-acyltransferase (decarboxylating) (EC 2.3.1.179, 2.3.1.180, 2.3.1.41), encoded by (1590_._172_._peg_._2394 or 1590_._172_._peg_._996) and 1590_._172_._peg_._2390.
- NADH + 2 H+ + (2E)-Decenoyl-[acp] → NAD + Decanoyl-ACP in the cytosol. Decanoyl-[acyl-carrier protein]:malonyl-CoA C-acyltransferase(decarboxylating, oxoacyl- and enoyl-reducing) (EC 1.3.1.9, 2.3.1.86), encoded by 1590_._172_._peg_._2384.
- NADH + 2 H+ + But-2-enoyl-[acyl-carrier protein] → NAD + Butyryl-ACP in the cytosol. Butyryl-[acyl-carrier protein]:malonyl-CoA C-acyltransferase(decarboxylating, oxoacyl- and enoyl-reducing) (EC 1.3.1.9, 2.3.1.86), encoded by 1590_._172_._peg_._2384.
- NADH + H+ + (2E)-Octadecenoyl-[acp] ⇌ NAD + Stearoyl-[acyl-carrier protein] in the cytosol. rxn07579 (EC 1.3.1.-, 1.3.1.9), encoded by 1590_._172_._peg_._2384.
- NADH + H+ + (2E)-Octenoyl-[acp] → NAD + Octanoyl-ACP in the cytosol. Octanoyl-[acyl-carrier protein]:malonyl-CoA C-acyltransferase(decarboxylating, oxoacyl- and enoyl-reducing) (EC 1.3.1.9, 2.3.1.86), encoded by 1590_._172_._peg_._2384.
- NADH + H+ + (2E)-Hexadecenoyl-[acp] → NAD + hexadecanoyl-acp in the cytosol. Hexadecanoyl-[acyl-carrier protein]:malonyl-CoA C-acyltransferase(decarboxylating, oxoacyl- and enoyl-reducing) (EC 1.3.1.9, 2.3.1.86), encoded by 1590_._172_._peg_._2384.
- NADH + 2 H+ + (2E)-Tetradecenoyl-[acp] → NAD + Myristoyl-ACP in the cytosol. Tetradecanoyl-[acyl-carrier protein]:malonyl-CoA C-acyltransferase(decarboxylating, oxoacyl- and enoyl-reducing) (EC 1.3.1.9, 2.3.1.86), encoded by 1590_._172_._peg_._2384.
- NADH + H+ + (2E)-Hexenoyl-[acp] → NAD + Hexanoyl-ACP in the cytosol. Hexanoyl-[acyl-carrier protein]:malonyl-CoA C-acyltransferase(decarboxylating, oxoacyl- and enoyl-reducing) (EC 1.3.1.9, 2.3.1.86), encoded by 1590_._172_._peg_._2384.

Genes: 1590_._172_._peg_._2394, 1590_._172_._peg_._996, 1590_._172_._peg_._2390, 1590_._172_._peg_._2384, 1590_._172_._peg_._2392